One subsystem of Prevotella melaninogenica ATCC 25845 (cgj-tang/MAMBO_MCMC_run), a genome-scale metabolic model of Prevotella melaninogenica ATCC 25845: 46 reactions and 28 genes.
The model file names no subsystems; reactions are grouped by the subsystem or pathway that their identifiers have in BiGG, VMH, KEGG or MetaCyc, so a group may be only a fragment of its pathway.

1. 3-oxoacyl-[acyl-carrier-protein] reductase (n-C4:0), EC 1.1.1.100
   Acetoacetyl-ACP + H+ + NADPH <=> (3R)-3-Hydroxyacyl-[acyl-carrier protein] + NADP+  (cytosol)
   Genes: g.2241.peg.167 or g.2241.peg.747

2. enoyl-[acyl-carrier-protein] reductase (NADH) (n-C10:0), EC 1.3.1.9
   H+ + NADH + trans-Dec-2-enoyl-[acyl-carrier protein] => Decanoyl-ACP (n-C10:0ACP) + NAD+  (cytosol)
   Genes: g.2241.peg.15

3. 3-oxoacyl-[acyl-carrier-protein] synthase (n-C12:0), EC 2.3.1.41
   Decanoyl-ACP (n-C10:0ACP) + H+ + Malonyl-[acyl-carrier protein] => 3-Oxododecanoyl-[acyl-carrier protein] + acyl carrier protein + CO2  (cytosol)
   Genes: g.2241.peg.44 and g.2241.peg.1441

4. 3-oxoacyl-[acyl-carrier-protein] reductase (n-C12:0), EC 1.1.1.100
   3-Oxododecanoyl-[acyl-carrier protein] + H+ + NADPH <=> (R)-3-Hydroxydodecanoyl-[acyl-carrier protein] + NADP+  (cytosol)
   Genes: g.2241.peg.167 or g.2241.peg.747

5. acyl-[acyl-carrier-protein] synthetase  (n-C18:0), EC 6.2.1.20
   acyl carrier protein + ATP + octadecanoate (n-C18:0) => AMP + Octadecanoyl-ACP (n-C18:0ACP) + Diphosphate  (cytosol)

6. acyl-[acyl-carrier-protein] synthetase  (n-C12:0), EC 6.2.1.20
   acyl carrier protein + ATP + laurate => AMP + Dodecanoyl-ACP (n-C12:0ACP) + Diphosphate  (cytosol)

7. 3-oxoacyl-[acyl-carrier-protein] synthase (n-C14:0), EC 2.3.1.41
   Dodecanoyl-ACP (n-C12:0ACP) + H+ + Malonyl-[acyl-carrier protein] => 3-Oxotetradecanoyl-[acyl-carrier protein] + acyl carrier protein + CO2  (cytosol)
   Genes: g.2241.peg.44 and g.2241.peg.1441

8. 3-oxoacyl-[acyl-carrier-protein] reductase (n-C14:0), EC 1.1.1.100
   3-Oxotetradecanoyl-[acyl-carrier protein] + H+ + NADPH <=> (R)-3-Hydroxytetradecanoyl-[acyl-carrier protein] + NADP+  (cytosol)
   Genes: g.2241.peg.747 or g.2241.peg.167

9. enoyl-[acyl-carrier-protein] reductase (NADH) (n-C12:0), EC 1.3.1.9
   H+ + NADH + trans-Dodec-2-enoyl-[acyl-carrier protein] => Dodecanoyl-ACP (n-C12:0ACP) + NAD+  (cytosol)
   Genes: g.2241.peg.15

10. enoyl-[acyl-carrier-protein] reductase (NADH) (n-C14:0), EC 1.3.1.9
   H+ + NADH + trans-Tetradec-2-enoyl-[acyl-carrier protein] => Myristoyl-ACP (n-C14:0ACP) + NAD+  (cytosol)
   Genes: g.2241.peg.15

11. 3-oxoacyl-[acyl-carrier-protein] synthase (n-C16:0), EC 2.3.1.41
   H+ + Malonyl-[acyl-carrier protein] + Myristoyl-ACP (n-C14:0ACP) => 3-Oxohexadecanoyl-[acyl-carrier protein] + acyl carrier protein + CO2  (cytosol)
   Genes: g.2241.peg.44 and g.2241.peg.1441

12. 3-oxoacyl-[acyl-carrier-protein] reductase (n-C16:0), EC 1.1.1.100
   3-Oxohexadecanoyl-[acyl-carrier protein] + H+ + NADPH <=> R-3-hydroxypalmitoyl-[acyl-carrier protein] + NADP+  (cytosol)
   Genes: g.2241.peg.747 or g.2241.peg.167

13. enoyl-[acyl-carrier-protein] reductase (NADH) (n-C16:0), EC 1.3.1.9
   H+ + NADH + trans-Hexadec-2-enoyl-[acyl-carrier protein] => NAD+ + Palmitoyl-ACP (n-C16:0ACP)  (cytosol)
   Genes: g.2241.peg.15

14. 3-oxoacyl-[acyl-carrier-protein] synthase (n-C18:0), EC 2.3.1.41
   H+ + Malonyl-[acyl-carrier protein] + Palmitoyl-ACP (n-C16:0ACP) => 3-Oxooctadecanoyl-[acyl-carrier protein] + acyl carrier protein + CO2  (cytosol)
   Genes: g.2241.peg.1441 and g.2241.peg.44

15. 3-oxoacyl-[acyl-carrier-protein] reductase (n-C18:0), EC 1.1.1.100
   3-Oxooctadecanoyl-[acyl-carrier protein] + H+ + NADPH <=> (R)-3-Hydroxyoctadecanoyl-[acyl-carrier protein] + NADP+  (cytosol)
   Genes: g.2241.peg.747 or g.2241.peg.167

16. enoyl-[acyl-carrier-protein] reductase (NADH) (n-C18:0), EC 1.3.1.9
   H+ + NADH + trans-octadec-2-enoyl-[acyl-carrier protein] => NAD+ + Octadecanoyl-ACP (n-C18:0ACP)  (cytosol)
   Genes: g.2241.peg.15

17. enoyl-[acyl-carrier-protein] reductase (NADH) (n-C4:0), EC 1.3.1.9
   But-2-enoyl-[acyl-carrier protein] + H+ + NADH => Butyryl-ACP (n-C4:0ACP) + NAD+  (cytosol)
   Genes: g.2241.peg.15

18. 3-oxoacyl-[acyl-carrier-protein] synthase (n-C6:0), EC 2.3.1.41
   Butyryl-ACP (n-C4:0ACP) + H+ + Malonyl-[acyl-carrier protein] => 3-Oxohexanoyl-[acyl-carrier protein] + acyl carrier protein + CO2  (cytosol)
   Genes: g.2241.peg.1441 and g.2241.peg.44

19. 3-oxoacyl-[acyl-carrier-protein] reductase (n-C6:0), EC 1.1.1.100
   3-Oxohexanoyl-[acyl-carrier protein] + H+ + NADPH <=> (R)-3-Hydroxyhexanoyl-[acyl-carrier protein] + NADP+  (cytosol)
   Genes: g.2241.peg.167 or g.2241.peg.747

20. enoyl-[acyl-carrier-protein] reductase (NADH) (n-C6:0), EC 1.3.1.9
   H+ + NADH + trans-Hex-2-enoyl-[acyl-carrier protein] => Hexanoyl-ACP (n-C6:0ACP) + NAD+  (cytosol)
   Genes: g.2241.peg.15

21. 3-oxoacyl-[acyl-carrier-protein] synthase (n-C8:0), EC 2.3.1.41
   H+ + Hexanoyl-ACP (n-C6:0ACP) + Malonyl-[acyl-carrier protein] => 3-Oxooctanoyl-[acyl-carrier protein] + acyl carrier protein + CO2  (cytosol)
   Genes: g.2241.peg.44 and g.2241.peg.1441

22. 3-oxoacyl-[acyl-carrier-protein] reductase (n-C8:0), EC 1.1.1.100
   3-Oxooctanoyl-[acyl-carrier protein] + H+ + NADPH <=> (R)-3-Hydroxyoctanoyl-[acyl-carrier protein] + NADP+  (cytosol)
   Genes: g.2241.peg.747 or g.2241.peg.167

23. enoyl-[acyl-carrier-protein] reductase (NADH) (n-C8:0), EC 1.3.1.9
   H+ + NADH + trans-Oct-2-enoyl-[acyl-carrier protein] => NAD+ + Octanoyl-ACP (n-C8:0ACP)  (cytosol)
   Genes: g.2241.peg.15

24. 3-oxoacyl-[acyl-carrier-protein] synthase (n-C10:0), EC 2.3.1.41
   H+ + Malonyl-[acyl-carrier protein] + Octanoyl-ACP (n-C8:0ACP) => 3-Oxodecanoyl-[acyl-carrier protein] + acyl carrier protein + CO2  (cytosol)
   Genes: g.2241.peg.44 and g.2241.peg.1441

25. 3-oxoacyl-[acyl-carrier-protein] reductase (n-C10:0), EC 1.1.1.100
   3-Oxodecanoyl-[acyl-carrier protein] + H+ + NADPH <=> (R)-3-Hydroxydecanoyl-[acyl-carrier protein] + NADP+  (cytosol)
   Genes: g.2241.peg.167 or g.2241.peg.747

26. Ethanolamine ammonia-lyase, EC 4.3.1.7
   etha => acetaldehyde + Ammonium  (cytosol)
   Genes: g.2241.peg.457

27. glucosamine-1-phosphate N-acetyltransferase, EC 2.3.1.157
   Acetyl-CoA + D-Glucosamine 1-phosphate => N-Acetyl-D-glucosamine 1-phosphate + CoA + H+  (cytosol)
   Genes: Unknown

28. UDP-N-acetylglucosamine diphosphorylase, EC 2.7.7.23
   N-Acetyl-D-glucosamine 1-phosphate + H+ + UTP => Diphosphate + UDP-N-acetyl-alpha-D-glucosamine(2-)  (cytosol)
   Genes: Unknown

29. UDP-N-acetylglucosamine:undecaprenylphosphate N-acetylglucosamine -1-phosphate transferase, EC 2.7.8.33
   UDP-N-acetyl-alpha-D-glucosamine(2-) + Undecaprenyl phosphate => UMP + Undecaprenyl diphospho N-acetyl-glucosamine  (cytosol)
   Genes: g.2241.peg.550

30. UDP-N-acetylglucosamine 2-epimerase, EC 5.1.3.14
   UDP-N-acetyl-alpha-D-glucosamine(2-) <=> UDP-N-acetyl-D-mannosamine  (cytosol)
   Genes: g.2241.peg.1957

31. UDP-N-acetylglucosamine-N-acetylmuramyl-(pentapeptide)pyrophosphoryl-undecaprenol N-acetylglucosamine transferase, EC 2.4.1.227
   UDP-N-acetyl-alpha-D-glucosamine(2-) + Undecaprenyl-diphospho-N-acetylmuramoyl-L-alanyl-D-glutamyl-meso-2,6-diaminopimeloyl-D-alanyl-D-alanine => H+ + Undecaprenyl-diphospho-N-acetylmuramoyl-(N-acetylglucosamine)-L-ala-D-glu-meso-2,6-diaminopimeloyl-D-ala-D-ala + UDP  (cytosol)
   Genes: g.2241.peg.1048

32. glucose-1-phosphate thymidylyltransferase, EC 2.7.7.24
   dTTP + D-Glucose 1-phosphate + H+ => dTDP-glucose(2-) + Diphosphate  (cytosol)
   Genes: g.2241.peg.1544

33. dTDPglucose 4,6-dehydratase, EC 4.2.1.46
   dTDP-glucose(2-) => dTDP-4-dehydro-6-deoxy-alpha-D-glucose(2-) + H2O  (cytosol)
   Genes: g.2241.peg.1986 or g.2241.peg.46

34. dTDP-4-dehydrorhamnose 3,5-epimerase, EC 5.1.3.13
   dTDP-4-dehydro-6-deoxy-alpha-D-glucose(2-) => dTDP-4-dehydro-6-deoxy-L-mannose(2-)  (cytosol)
   Genes: g.2241.peg.237

35. glutamine-fructose-6-phosphate transaminase, EC 2.6.1.16
   D-Fructose 6-phosphate + L-glutamine => D-Glucosamine 6-phosphate + L-glutamate(1-)  (cytosol)
   Genes: 553174.3.peg.2217

36. phosphoglucosamine mutase, EC 5.4.2.10
   D-Glucosamine 1-phosphate <=> D-Glucosamine 6-phosphate  (cytosol)
   Genes: 553174.3.peg.2146

37. glutamate racemase, EC 5.1.1.3
   D-Glutamate <=> L-glutamate(1-)  (cytosol)
   Genes: 553174.3.peg.233

38. mannose-1-phosphate guanylyltransferase (GDP), EC 2.7.7.22
   GDP + H+ + D-Mannose 1-phosphate => GDP-alpha-D-mannose(2-) + phosphate  (cytosol)
   Genes: g.2241.peg.413 or g.2241.peg.18 or g.2241.peg.18 or g.2241.peg.413

39. GDP-D-mannose dehydratase, EC 4.2.1.47
   GDP-alpha-D-mannose(2-) => GDP-4-dehydro-6-deoxy-alpha-D-mannose(2-) + H2O  (cytosol)
   Genes: g.2241.peg.784

40. UDP-N-acetylenolpyruvoylglucosamine reductase, EC 1.1.1.158
   H+ + NADPH + UDP-N-acetyl-3-O-(1-carboxyvinyl)-D-glucosamine => NADP+ + UDP-N-acetylmuramate  (cytosol)
   Genes: g.2241.peg.969

41. UDP-N-acetylmuramoyl-L-alanine synthetase, EC 6.3.2.8
   L-alanine + ATP + UDP-N-acetylmuramate => ADP + H+ + phosphate + UDP-N-acetylmuramoyl-L-alanine  (cytosol)
   Genes: g.2241.peg.1211

42. UDP-N-acetylmuramoyl-L-alanyl-D-glutamate synthetase, EC 6.3.2.9
   ATP + D-Glutamate + UDP-N-acetylmuramoyl-L-alanine => ADP + H+ + phosphate + UDP-N-acetylmuramoyl-L-alanyl-D-glutamate  (cytosol)
   Genes: g.2241.peg.1275

43. UDP-N-acetylmuramoyl-L-alanyl-D-glutamyl-meso-2,6-diaminopimelate synthetase, EC 6.3.2.13
   meso-2,6-Diaminoheptanedioate + ATP + UDP-N-acetylmuramoyl-L-alanyl-D-glutamate => ADP + H+ + phosphate + UDP-N-acetylmuramoyl-L-alanyl-D-gamma-glutamyl-meso-2,6-diaminopimelate  (cytosol)
   Genes: g.2241.peg.1533

44. UDP-N-acetylmuramoyl-L-alanyl-D-glutamyl-meso-2,6-diaminopimeloyl-D-alanyl-D-alanine synthetase, EC 6.3.2.15
   D-Alanyl-D-alanine + ATP + UDP-N-acetylmuramoyl-L-alanyl-D-gamma-glutamyl-meso-2,6-diaminopimelate => ADP + H+ + phosphate + UDP-N-acetylmuramoyl-L-alanyl-D-glutamyl-meso-2,6-diaminopimeloyl-D-alanyl-D-alanine  (cytosol)
   Genes: g.2241.peg.1956 or g.2241.peg.271

45. phospho-N-acetylmuramoyl-pentapeptide-transferase (meso-2,6-diaminopimelate), EC 2.7.8.13
   Undecaprenyl phosphate + UDP-N-acetylmuramoyl-L-alanyl-D-glutamyl-meso-2,6-diaminopimeloyl-D-alanyl-D-alanine => Undecaprenyl-diphospho-N-acetylmuramoyl-L-alanyl-D-glutamyl-meso-2,6-diaminopimeloyl-D-alanyl-D-alanine + UMP  (cytosol)
   Genes: g.2241.peg.1642

46. undecaprenyl-diphosphatase, EC 3.6.1.27
   H2O + Undecaprenyl diphosphate => H+ + phosphate + Undecaprenyl phosphate  (cytosol)
   Genes: g.2241.peg.1165

Subsystem: Cell Envelope Biosynthesis